Reactions with no subsystem in an organism or community that the file does not name
Subsystem of SRR9222209.asm1 (Gibbons-Lab/2021_microbiome_course_data), a genome-scale metabolic model of an organism or community that the file does not name. It holds 33 reactions and 17 genes.

1. Aryl alcohol dehydrogenase
   Nicotinamide adenine dinucleotide - reduced + Phenylacetaldehyde <=> Nicotinamide adenine dinucleotide + Phenylethyl alcohol  (cytosol)

2. Phosphoadenylyl selenate reductase  thioredoxin
   3'-Phosphoadenylylselenate + Reduced thioredoxin => 2 H+ + Adenosine 3',5'-bisphosphate + Selenite + Oxidized thioredoxin  (cytosol)
   Genes: k141_109_17

3. Arginine deiminase
   L-Arginine + H2O => L-Citrulline + H+ + Ammonia  (cytosol)
   Genes: k141_102_32

4. CTP synthase (NH3)
   ATP + Ammonia + UTP => ADP + CTP + H+ + Phosphate  (cytosol)
   Genes: k141_87_27

5. Biomass reaction
   0.000223 10-Formyltetrahydrofolate + 0.513689 L-Alanine + 0.000223 S-Adenosyl-L-methionine + 0.295792 L-Arginine + 0.241055 L-Asparagine + 0.241055 L-Aspartate + 54.1248 ATP + 0.005205 Calcium + 0.005205 Chloride + 0.000576 Coenzyme A + 0.0001 Co2+ + 0.133508 CTP + 0.000709 Copper + 0.09158 L-Cysteine + 0.026166 DATP + 0.027017 DCTP + 0.027017 DGTP + 0.026166 DTTP + 0.000223 Flavin adenine dinucleotide oxidized + 0.006715 Fe2+ + 0.007808 Iron (Fe3+) + 0.26316 L-Glutamine + 0.26316 L-Glutamate + 0.612638 Glycine + 0.215096 GTP + 48.6015 H2O + 0.094738 L-Histidine + 0.290529 L-Isoleucine + 0.195193 Potassium + 0.450531 L-Leucine + 0.343161 L-Lysine + 0.153686 L-Methionine + 0.008675 Magnesium + 0.000223 5,10-Methylenetetrahydrofolate + 0.000691 Manganese + 0.0001 Menaquinol 8 + 0.001831 Nicotinamide adenine dinucleotide + 0.000447 Nicotinamide adenine dinucleotide phosphate + 0.185265 L-Phenylalanine + 0.221055 L-Proline + 0.000223 Pyridoxal 5'-phosphate + 0.000223 Riboflavin C17H20N4O6 + 0.215792 L-Serine + 0.004338 Sulfate + 0.000223 5,6,7,8-Tetrahydrofolate + 0.000223 Thiamine diphosphate + 0.253687 L-Threonine + 0.056843 L-Tryptophan + 0.137896 L-Tyrosine + 0.1 Undecaprenyl-diphospho-N-acetylmuramoyl-(N-acetylglucosamine)-L-ala-D-glu-meso-2,6-diaminopimeloyl-D-ala-D-ala + 0.144104 UTP + 0.423162 L-Valine + 0.000341 Zinc => 53.95 ADP + 53.95 H+ + 53.9457 Phosphate + 0.773903 Diphosphate  (cytosol)

6. FGFT
   N2-Formyl-N1-(5-phospho-D-ribosyl)glycinamide + 2 H+ + 5,6,7,8-Tetrahydrofolate => N1-(5-Phospho-D-ribosyl)glycinamide + H2O + 5,10-Methenyltetrahydrofolate  (cytosol)
   Genes: k141_92_82

7. Glutamine synthetase
   ATP + L-Glutamate + Ammonia => ADP + L-Glutamine + Phosphate  (cytosol)
   Genes: k141_87_37

8. Glutamyl tRNA synthetase
   ATP + L-Glutamate + TRNA (Glu) => AMP + L-Glutamyl-tRNA(Glu) + Diphosphate  (cytosol)
   Genes: k141_127_18

9. Glycine oxidase
   Glycine + H2O + O2 => Glyoxylate + Hydrogen peroxide + H+ + Ammonia  (cytosol)
   Genes: k141_93_7

10. Glutaredoxin reductase, EC 1.8.4.2
   Glutaredoxin (oxidized) + 2 Reduced glutathione => Glutaredoxin (reduced) + Oxidized glutathione  (cytosol)

11. Histidinol dehydrogenase
   L-Histidinol + Nicotinamide adenine dinucleotide => 2 H+ + L-Histidinal + Nicotinamide adenine dinucleotide - reduced  (cytosol)
   Genes: k141_9_41

12. Histidinal dehydrogenase
   H2O + L-Histidinal + Nicotinamide adenine dinucleotide => H+ + L-Histidine + Nicotinamide adenine dinucleotide - reduced  (cytosol)
   Genes: k141_9_41

13. Hydroxymethylbilane synthase
   H2O + 4 Porphobilinogen => 4 H+ + Hydroxymethylbilane + 4 Ammonia  (cytosol)

14. 2C-methyl-D-erythritol 2,4 cyclodiphosphate dehydratase (FRDX)
   2-C-methyl-D-erythritol 2,4-cyclodiphosphate + 2 Reduced ferredoxin + H+ => 2 Oxidized ferredoxin + 1-hydroxy-2-methyl-2-(E)-butenyl 4-diphosphate + H2O  (cytosol)
   Genes: k141_35_3

15. NADH peroxidase, EC 1.11.1.1
   Hydrogen peroxide + H+ + Nicotinamide adenine dinucleotide - reduced => 2 H2O + Nicotinamide adenine dinucleotide  (cytosol)
   Genes: k141_123_45

16. NADH oxidase, EC 1.6.3.1, 1.6.3.3
   H+ + Nicotinamide adenine dinucleotide - reduced + O2 => Hydrogen peroxide + Nicotinamide adenine dinucleotide  (cytosol)
   Genes: k141_119_4 and k141_119_5

17. PDC
   2-(alpha-Hydroxyethyl)thiamine diphosphate <=> Acetaldehyde + Thiamine diphosphate  (cytosol)

18. Pyruvate acetaldehydetransferase (decarboxylating)
   2 H+ + Pyruvate + Thiamine diphosphate => 2-(alpha-Hydroxyethyl)thiamine diphosphate + CO2  (cytosol)
   Genes: k141_131_66 and k141_131_67

19. 2-aceto-2-hydroxybutanoate synthase
   2-(alpha-Hydroxyethyl)thiamine diphosphate + 2-Oxobutanoate => (S)-2-Aceto-2-hydroxybutanoate + H+ + Thiamine diphosphate  (cytosol)
   Genes: k141_131_66 and k141_131_67

20. Acetolactate synthase
   2-(alpha-Hydroxyethyl)thiamine diphosphate + Pyruvate => (S)-2-Acetolactate + H+ + Thiamine diphosphate  (cytosol)
   Genes: k141_131_66 and k141_131_67

21. L-threonine deaminase
   L-Threonine => 2-Oxobutanoate + H+ + Ammonia  (cytosol)
   Genes: k141_131_70

22. Aromatic amino acid aminotransferase tyrosine
   4-Methyl-2-oxopentanoate + L-Tyrosine <=> 3-(4-Hydroxyphenyl)pyruvate + L-Leucine  (cytosol)
   Genes: k141_119_19

23. Aromatic amino acid aminotransferase tyrosine
   (S)-3-Methyl-2-oxopentanoate + L-Tyrosine <=> 3-(4-Hydroxyphenyl)pyruvate + L-Isoleucine  (cytosol)
   Genes: k141_119_19

24. Aromatic amino acid aminotransferase tyrosine
   Phenylpyruvate + L-Tyrosine <=> 3-(4-Hydroxyphenyl)pyruvate + L-Phenylalanine  (cytosol)
   Genes: k141_119_19

25. Aromatic amino acid aminotransferase tyrosine
   Indolepyruvate + L-Tyrosine <=> 3-(4-Hydroxyphenyl)pyruvate + L-Tryptophan  (cytosol)
   Genes: k141_119_19

26. Aromatic amino acid aminotransferase phenylalanine
   Indolepyruvate + L-Phenylalanine <=> Phenylpyruvate + L-Tryptophan  (cytosol)
   Genes: k141_119_19

27. Aromatic amino acid aminotransferase phenylalanine
   4-Methyl-2-oxopentanoate + L-Phenylalanine <=> L-Leucine + Phenylpyruvate  (cytosol)
   Genes: k141_119_19

28. Aromatic amino acid aminotransferase tryptophan
   4-Methyl-2-oxopentanoate + L-Tryptophan <=> Indolepyruvate + L-Leucine  (cytosol)
   Genes: k141_119_19

29. Aromatic amino acid aminotransferase tryptophan
   (S)-3-Methyl-2-oxopentanoate + L-Tryptophan <=> L-Isoleucine + Indolepyruvate  (cytosol)
   Genes: k141_119_19

30. Aromatic amino acid aminotransferase phenylalanine
   (S)-3-Methyl-2-oxopentanoate + L-Phenylalanine <=> L-Isoleucine + Phenylpyruvate  (cytosol)
   Genes: k141_119_19

31. L-phenylalanine oxidoreductase (decarboxylating)
   O2 + L-Phenylalanine => CO2 + H2O + 2 Phenylacetamide  (cytosol)

32. Amidase
   H2O + 2 Phenylacetamide => H+ + Ammonia + Phenylacetic acid  (cytosol)
   Genes: k141_131_40

33. Anthranilate synthase (NH3)
   Chorismate + Ammonia => Anthranilate + H2O + Pyruvate  (cytosol)

Genes: k141_131_66, k141_131_67, k141_109_17, k141_131_40, k141_102_32, k141_87_27, k141_92_82, k141_87_37, k141_127_18, k141_93_7, k141_9_41, k141_35_3, k141_123_45, k141_119_4, k141_119_5, k141_131_70, k141_119_19